One subsystem of 1295140.4 (emmamglass/PATHGENN), a genome-scale metabolic model of Haemophilus influenzae CGSHiCZ412602: 19 reactions and 21 genes.
The model file names no subsystems; reactions are grouped by the subsystem or pathway that their identifiers have in BiGG, VMH, KEGG or MetaCyc, so a group may be only a fragment of its pathway.
The model names genes by KEGG entries, such as hit:NTHI0305. These are probably homologs, not this organism's own genes.

1. ATP:shikimate 3-phosphotransferase, EC 2.7.1.71
   Shikimate + ATP ⇌ 3-phosphoshikimate + ADP + H+  (cytosol)
   Genes: hit:NTHI0305

2. 3-Phosphoshikimate 1-Carboxyvinyltransferase, EC 2.5.1.19
   Phosphoenolpyruvate + 3-phosphoshikimate → 5-O--1-Carboxyvinyl-3-phosphoshikimate + Phosphate  (cytosol)
   Genes: hia:H733_1178

3. Chorismate Synthase, EC 4.2.3.5
   5-O--1-Carboxyvinyl-3-phosphoshikimate → Phosphate + Chorismate  (cytosol)
   Genes: clap:NCTC11466_01257 or hia:H733_0081

4. ANS, EC 4.1.3.27
   L-Glutamine + Chorismate → Anthranilate + Pyruvate + L-Glutamate + H+  (cytosol)
   Genes: hia:H733_1066 or hia:H733_1067

5. ANPRT, EC 2.4.2.18
   Anthranilate + PRPP → N-5-phosphoribosyl-anthranilate + PPi + H+  (cytosol)
   Genes: hia:H733_1064 or daa:AKL17_1428

6. Pra Isomerase, EC 5.3.1.24
   N-5-phosphoribosyl-anthranilate ⇌ 1-(2-carboxyphenylamino)-1-deoxyribulose 5-phosphate  (cytosol)
   Genes: hia:H733_1063

7. 1-(2-Carboxyphenylamino)-1-deoxy-D-ribulose-5-phosphate, EC 4.1.1.48
   1-(2-carboxyphenylamino)-1-deoxyribulose 5-phosphate + H+ → H2O + CO2 + Indoleglycerol phosphate  (cytosol)
   Genes: hia:H733_1063

8. (1S,2R)-1-C-(Indol-3-Yl)Glycerol 3-Phosphate D-Glyceraldehyde-3-Phosphate-Lyase, EC 4.1.2.8, 4.2.1.20
   Indoleglycerol phosphate ⇌ Glyceraldehyde3-phosphate + indol  (cytosol)
   Genes: hia:H733_1013 or hia:H733_1012

9. L-Serine hydro-lyase (adding indoleglycerol-phosphate), EC 4.2.1.122, 4.2.1.20
   L-Serine + indol → H2O + L-Tryptophan  (cytosol)
   Genes: hia:H733_1013 or hia:H733_1012

10. Chorismate Pyruvate-Lyase (Amino-Accepting; Anthranilate-Forming), EC 4.1.3.27
   NH3 + Chorismate → H2O + Pyruvate + H+ + Anthranilate  (cytosol)
   Genes: hia:H733_1066 or hia:H733_1067

11. Chorismate Mutase, EC 5.4.99.5
   Chorismate → Prephenate  (cytosol)
   Genes: hia:H733_0917 or hia:H733_1311

12. Prephenate Dehydrogenase, EC 1.3.1.12
   Prephenate + NAD → NADH + CO2 + p-hydroxyphenylpyruvate  (cytosol)
   Genes: hia:H733_0917

13. Prephenate Dehydratase, EC 4.2.1.51, 4.2.1.91
   H+ + Prephenate → H2O + CO2 + Phenylpyruvate  (cytosol)
   Genes: acio:EAG14_12045 or pgb:H744_1c1050 or hia:H733_1311

14. Shikimate 5-Dehydrogenase, EC 1.1.1.25, 1.1.1.282
   NADP + Shikimate ⇌ 3-Dehydroshikimate + NADPH + H+  (cytosol)
   Genes: hia:H733_0489 or hia:H733_0546

15. 3-DEHYDROQUINATE-DEHYDRATASE-RXN, EC 4.2.1.10
   5-Dehydroquinate ⇌ H2O + 3-Dehydroshikimate  (cytosol)
   Genes: hia:H733_1468

16. 2-amino-3,7-dideoxy-D-threo-hept-6-ulosonate synthase, EC 2.2.1.-, 2.2.1.10, 4.1.2.-
   6-deoxy-5-ketofructose 1-phosphate + L-Aspartate4-semialdehyde ⇌ Hydroxypyruvaldehyde phosphate + 2-Amino-3,7-dideoxy-D-threo-hept-6-ulosonic acid  (cytosol)
   Genes: dov:DSCO28_33870

17. L-Arogenate hydro-lyase (decarboxylating), EC 4.2.1.51, 4.2.1.91
   Pretyrosine + H+ → H2O + CO2 + L-Phenylalanine  (cytosol)
   Genes: acio:EAG14_12045 or pgb:H744_1c1050 or hia:H733_1311

18. Dahpsyn-Rxn.N, EC 2.5.1.54, 4.1.2.15
   H2O + Phosphoenolpyruvate + D-Erythrose4-phosphate → Phosphate + DAHP  (cytosol)
   Genes: hia:H733_1137

19. 3-Dehydroquinate-Synthase-Rxn.D, EC 4.2.3.4
   DAHP → 5-Dehydroquinate + Phosphate  (cytosol)
   Genes: hia:H733_0097

Genes: hia:H733_0097, hit:NTHI0305, hia:H733_1066, hia:H733_1067, hia:H733_0489, hia:H733_0546, hia:H733_1013, hia:H733_1012, hia:H733_0917, hia:H733_1311, hia:H733_1064, daa:AKL17_1428, hia:H733_1178, dov:DSCO28_33870, acio:EAG14_12045, pgb:H744_1c1050, hia:H733_1063, clap:NCTC11466_01257, hia:H733_0081, hia:H733_1468, hia:H733_1137

Subsystem: Phenylalanine, tyrosine and tryptophan biosynthesis